One subsystem of 1407462.3 (emmamglass/PATHGENN), a genome-scale metabolic model of Helicobacter pylori BM012A: 18 reactions and 21 genes.
The model file names no subsystems; reactions are grouped by the subsystem or pathway that their identifiers have in BiGG, VMH, KEGG or MetaCyc, so a group may be only a fragment of its pathway.
Gene identifiers with a prefix, such as heb:U063_0473, appear to be sequence matches in KEGG and can belong to other species.

reaction | equation | compartment | EC | gene rule | PMID
Dahpsyn-Rxn.N | D-Erythrose4-phosphate + H2O + Phosphoenolpyruvate -> DAHP + Phosphate | cytosol | 2.5.1.54, 4.1.2.15 | heb:U063_0473 | -
3-Dehydroquinate-Synthase-Rxn.D | DAHP -> Phosphate + 5-Dehydroquinate | cytosol | 4.2.3.4 | heb:U063_0623 | -
3-DEHYDROQUINATE-DEHYDRATASE-RXN | 5-Dehydroquinate <-> H2O + 3-Dehydroshikimate | cytosol | 4.2.1.10 | hps:HPSH_02125 | -
Shikimate 5-Dehydrogenase | NADP + Shikimate <-> 3-Dehydroshikimate + NADPH + H+ | cytosol | 1.1.1.25, 1.1.1.282 | heb:U063_0357 | -
L-Arogenate hydro-lyase (decarboxylating) | Pretyrosine + H+ -> L-Phenylalanine + H2O + CO2 | cytosol | 4.2.1.51, 4.2.1.91 | ipo:Ilyop_1568 or fva:FV113G1_16900 | -
ATP:shikimate 3-phosphotransferase | Shikimate + ATP <-> ADP + H+ + 3-phosphoshikimate | cytosol | 2.7.1.71 | heb:U063_0496 | -
3-Phosphoshikimate 1-Carboxyvinyltransferase | Phosphoenolpyruvate + 3-phosphoshikimate -> Phosphate + 5-O--1-Carboxyvinyl-3-phosphoshikimate | cytosol | 2.5.1.19 | heb:U063_1365 or rar:RIA_1481 | -
Chorismate Synthase | 5-O--1-Carboxyvinyl-3-phosphoshikimate -> Chorismate + Phosphate | cytosol | 4.2.3.5 | heb:U063_0967 | -
Chorismate Mutase | Chorismate -> Prephenate | cytosol | 5.4.99.5 | heb:U063_0631 | -
Prephenate Dehydrogenase | NAD + Prephenate -> NADH + p-hydroxyphenylpyruvate + CO2 | cytosol | 1.3.1.12 | heb:U063_0085 or heb:U063_0367 | -
Prephenate Dehydratase | H+ + Prephenate -> Phenylpyruvate + H2O + CO2 | cytosol | 4.2.1.51, 4.2.1.91 | ipo:Ilyop_1568 or fva:FV113G1_16900 | -
ANS | L-Glutamine + Chorismate -> Pyruvate + L-Glutamate + H+ + Anthranilate | cytosol | 4.1.3.27 | heb:U063_0324 or heb:U063_0325 | -
ANPRT | Anthranilate + PRPP -> N-5-phosphoribosyl-anthranilate + PPi + H+ | cytosol | 2.4.2.18 | heb:U063_0326 or daa:AKL17_1428 | -
Pra Isomerase | N-5-phosphoribosyl-anthranilate <-> 1-(2-carboxyphenylamino)-1-deoxyribulose 5-phosphate | cytosol | 5.3.1.24 | heb:U063_0327 | -
1-(2-Carboxyphenylamino)-1-deoxy-D-ribulose-5-phosphate | 1-(2-carboxyphenylamino)-1-deoxyribulose 5-phosphate + H+ -> H2O + CO2 + Indoleglycerol phosphate | cytosol | 4.1.1.48 | heb:U063_0616 or heb:U063_0327 | -
(1S,2R)-1-C-(Indol-3-Yl)Glycerol 3-Phosphate D-Glyceraldehyde-3-Phosphate-Lyase | Indoleglycerol phosphate <-> indol + Glyceraldehyde3-phosphate | cytosol | 4.1.2.8, 4.2.1.20 | heb:U063_0328 or heb:U063_0329 | -
L-Serine hydro-lyase (adding indoleglycerol-phosphate) | L-Serine + indol -> L-Tryptophan + H2O | cytosol | 4.2.1.122, 4.2.1.20 | heb:U063_0328 or heb:U063_0329 | -
Chorismate Pyruvate-Lyase (Amino-Accepting; Anthranilate-Forming) | NH3 + Chorismate -> H2O + Pyruvate + H+ + Anthranilate | cytosol | 4.1.3.27 | heb:U063_0324 or heb:U063_0325 | -

Genes: heb:U063_0326, daa:AKL17_1428, heb:U063_0085, heb:U063_0367, heb:U063_0967, heb:U063_1365, rar:RIA_1481, heb:U063_0328, heb:U063_0329, heb:U063_0473, heb:U063_0631, ipo:Ilyop_1568, fva:FV113G1_16900, heb:U063_0496, heb:U063_0357, hps:HPSH_02125, heb:U063_0623, heb:U063_0616, heb:U063_0327, heb:U063_0324, heb:U063_0325

Subsystem: Phenylalanine, tyrosine and tryptophan biosynthesis